One subsystem of The Consensus Genome-Scale Metabolic Model of Yeast (hongzhonglu/digital_cell_course), a genome-scale metabolic model of Saccharomyces cerevisiae S288C: 13 reactions and 16 genes.

1. 5'-nucleotidase (CMP), EC 3.1.3.-
   CMP + H2O -> cytidine + phosphate  (cytoplasm)
   Genes: PHM8 [YER037W] or SDT1 [YGL224C]
   Evidence: PMID 11934891, 23670538

2. 5'-nucleotidase (UMP), EC 3.1.3.-
   H2O + UMP -> phosphate + uridine  (cytoplasm)
   Genes: PHM8 [YER037W] or SDT1 [YGL224C]
   Evidence: PMID 11934891, 23670538

3. NAD diphosphatase, EC 3.6.1.22
   H2O + NAD -> AMP + 2 H+ + NMN  (peroxisome)
   Genes: NPY1 [YGL067W]

4. NAD nucleosidase nuclear, EC 3.5.1.-
   H2O + NAD -> ADP-ribose + H+ + nicotinamide  (nucleus)
   Genes: SIR2 [YDL042C] or HST4 [YDR191W] or HST1 [YOL068C] or HST3 [YOR025W] or HST2 [YPL015C]
   Evidence: PMID 17482543

5. NADH kinase, EC 2.7.1.23, 2.7.1.86
   ATP + NADH -> ADP + H+ + NADPH  (cytoplasm)
   Genes: YEF1 [YEL041W] or UTR1 [YJR049C]
   Evidence: PMID 15978040

6. nicotinamidase, EC 3.5.1.19
   H2O + nicotinamide -> ammonium + nicotinate  (cytoplasm)
   Genes: PNC1 [YGL037C]

7. nicotinamide-nucleotide adenylyltransferase, EC 2.7.7.1, 2.7.7.18
   ATP + H+ + NMN -> diphosphate + NAD  (cytoplasm)
   Genes: POF1 [YCL047C] or NMA1 [YLR328W]
   Evidence: PMID 15078171

8. nicotinamide-nucleotide adenylyltransferase, EC 2.7.7.1, 2.7.7.18
   ATP + H+ + NMN -> diphosphate + NAD  (nucleus)
   Genes: NMA2 [YGR010W] or NMA1 [YLR328W]
   Evidence: PMID 15078171

9. nicotinate-nucleotide diphosphorylase (carboxylating), EC 2.4.2.19
   2 H+ + PRPP + quinolinate -> carbon dioxide + diphosphate + nicotinic acid D-ribonucleotide  (cytoplasm)
   Genes: BNA6 [YFR047C]

10. nicotinate-nucleotide adenylyltransferase, EC 2.7.7.1, 2.7.7.18
   ATP + H+ + nicotinic acid D-ribonucleotide -> deamido-NAD(+) + diphosphate  (cytoplasm)
   Genes: NMA2 [YGR010W] or NMA1 [YLR328W]
   Evidence: PMID 15078171

11. NAD synthase, EC 6.3.5.1
   ATP + deamido-NAD(+) + H2O + L-glutamine -> AMP + diphosphate + H+ + L-glutamate + NAD  (cytoplasm)
   Genes: QNS1 [YHR074W]
   Evidence: PMID 12771147

12. nicotinate-nucleotide diphosphorylase (carboxylating), EC 2.4.2.19
   2 H+ + PRPP + quinolinate -> carbon dioxide + diphosphate + nicotinic acid D-ribonucleotide  (mitochondrion)
   Genes: BNA6 [YFR047C]

13. deamino-NAD diphosphatase, EC 3.6.1.22
   H2O + deamido-NAD(+) -> AMP + 2 H+ + nicotinic acid D-ribonucleotide  (peroxisome)
   Genes: NPY1 [YGL067W]
   Note: New rxns from databases curation (PR #304)

Genes: PHM8, SDT1, NPY1, SIR2, HST4, HST1, HST3, HST2, QNS1, YEF1, UTR1, PNC1, POF1, NMA1, NMA2, BNA6

Subsystem: Nicotinate and nicotinamide metabolism